Selenoamino acid metabolism in Klebsiella pneumoniae JH1
Subsystem of AGORA2 Klebsiella pneumoniae JH1, a genome-scale metabolic model of Klebsiella pneumoniae JH1, version 2.01. It holds 5 reactions and 9 genes.
Reactions are grouped by the subsystem they have in other AGORA2 strains.

1. Cystathionine Gamma-Lyase (HMR_7137), EC 4.4.1.1
   Water + selenomethionine <=> 2-Oxobutanoate + Methaneselenol + Ammonium  (cytoplasm)
   Genes: 1037890.3.2633.peg

2. Se-Adenosylselenohomocysteine Hydrolase (SEAHCYSHYD), EC 3.3.1.1
   Water + Se-Adenosylselenohomocysteine => Adenosine + Selenohomocysteine  (cytoplasm)
   Genes: JH1_RS0100365 or WP_004183356.1 or WP_004144609.1

3. Selanocystathionine Beta-Synthase (SELCYSTS), EC 4.2.1.22
   Selenohomocysteine + L-serine => Water + Selenocystathionine  (cytoplasm)
   Genes: WP_004195693.1 or JH1_RS0113385

4. Selenophosphate Synthase (SELNPS), EC 2.7.9.3
   ATP + Water + Selenide => AMP + hydrogenphosphate + Selenophosphate  (cytoplasm)
   Genes: JH1_RS0118610 or WP_002920552.1

5. selenocysteine synthase (SELCYSS), EC 2.9.1.1
   Selenophosphate + L-Seryl-tRNA(Sec) => proton + hydrogenphosphate + L-Selenocysteinyl-tRNA(Sec)  (cytoplasm)
   Genes: WP_004175893.1